MEint2297_SEED_model (joshamilton/Hamilton_acI_2017): D-Glutamine and D-glutamate metabolism
Organism: an organism or community that the file does not name
3 reactions and 5 genes.
The model file names no subsystems; reactions are grouped by the subsystem or pathway that their identifiers have in BiGG, VMH, KEGG or MetaCyc, so a group may be only a fragment of its pathway.

reaction | equation | compartment | EC | gene rule | PMID
rxn00193_c0: L-Glutamate racemase | L-Glutamate ⇌ D-Glutamate | cytosol_0 | 5.1.1.3 | MEint2297_CDS_1691 | -
rxn02008_c0: UDP-N-acetylmuramoyl-L-alanine:D-glutamate ligase(ADP-forming) | UDP-N-acetylmuramoyl-L-alanine + D-Glutamate + ATP → H+ + Phosphate + UDP-N-acetylmuramoyl-L-alanyl-D-glutamate + ADP | cytosol_0 | 6.3.2.9 | MEint2297_CDS_2652 or MEint2297_CDS_457 | -
rxn02286_c0: UDP-N-acetylmuramate:L-alanine ligase (ADP-forming) | UDP-MurNAc + ATP + L-Alanine → UDP-N-acetylmuramoyl-L-alanine + H+ + Phosphate + ADP | cytosol_0 | 6.3.2.8 | MEint2297_CDS_2649 or MEint2297_CDS_1827 | -